A KEGG organism pathway
Organism: Campylobacter mucosalis (Prokaryotes > Bacteria > Campylobacterota > Campylobacter)
The steps and any description are KEGG's general ones. This genome's genes are matched to them by orthology.

[Reaction sequence 1]
1) Acetyl-[acyl-carrier protein] + Malonyl-[acyl-carrier protein] => Acetoacetyl-[acp]. Acetyl-[acyl-carrier protein] + Malonyl-[acyl-carrier protein] <=> Acetoacetyl-[acp] + CO2 + Acyl-carrier protein (R04355, EC 2.3.1.179, 2.3.1.41). Catalysed by 3-oxoacyl-[acyl-carrier-protein] synthase I: CMCT_1802; 3-oxoacyl-[acyl-carrier-protein] synthase II: fabF (CMCT_1568), CMCT_1799.
2) Acetoacetyl-[acp] => (3R)-3-Hydroxybutanoyl-[acyl-carrier protein]. (3R)-3-Hydroxybutanoyl-[acyl-carrier protein] + NADP+ <=> Acetoacetyl-[acp] + NADPH + H+ (R04533, EC 1.1.1.100). Catalysed by 3-oxoacyl-[acyl-carrier protein] reductase: fabG (CMCT_1566), CMCT_1800.
3) (3R)-3-Hydroxybutanoyl-[acyl-carrier protein] => But-2-enoyl-[acyl-carrier protein]. (3R)-3-Hydroxybutanoyl-[acyl-carrier protein] <=> But-2-enoyl-[acyl-carrier protein] + H2O (R04428, EC 4.2.1.59). Catalysed by 3-hydroxyacyl-[acyl-carrier-protein] dehydratase: fabZ (CMCT_1539).
4) But-2-enoyl-[acyl-carrier protein] => Butyryl-[acp]. Butyryl-[acp] + NAD+ <=> But-2-enoyl-[acyl-carrier protein] + NADH + H+ (R04429, EC 1.3.1.9). Catalysed by enoyl-[acyl-carrier protein] reductase I: fabI (CMCT_1361). Alternatively: Butyryl-[acp] + NADP+ <=> But-2-enoyl-[acyl-carrier protein] + NADPH + H+ (R04430, EC 1.3.1.10). Catalysed by enoyl-[acyl-carrier protein] reductase I: fabI.
5) Butyryl-[acp] + Malonyl-[acyl-carrier protein] => 3-Oxohexanoyl-[acp]. Butyryl-[acp] + Malonyl-[acyl-carrier protein] <=> 3-Oxohexanoyl-[acp] + CO2 + Acyl-carrier protein (R04952, EC 2.3.1.179, 2.3.1.41). Catalysed by 3-oxoacyl-[acyl-carrier-protein] synthase I: CMCT_1802; 3-oxoacyl-[acyl-carrier-protein] synthase II: fabF, CMCT_1799.
6) 3-Oxohexanoyl-[acp] => (3R)-3-Hydroxyhexanoyl-[acyl-carrier protein]. (3R)-3-Hydroxyhexanoyl-[acyl-carrier protein] + NADP+ <=> 3-Oxohexanoyl-[acp] + NADPH + H+ (R04953, EC 1.1.1.100). Catalysed by 3-oxoacyl-[acyl-carrier protein] reductase: fabG, CMCT_1800.
7) (3R)-3-Hydroxyhexanoyl-[acyl-carrier protein] => trans-Hex-2-enoyl-[acp]. (3R)-3-Hydroxyhexanoyl-[acyl-carrier protein] <=> trans-Hex-2-enoyl-[acp] + H2O (R04954, EC 4.2.1.59). Catalysed by 3-hydroxyacyl-[acyl-carrier-protein] dehydratase: fabZ.
8) trans-Hex-2-enoyl-[acp] => Hexanoyl-[acp]. Hexanoyl-[acp] + NAD+ <=> trans-Hex-2-enoyl-[acp] + NADH + H+ (R04955, EC 1.3.1.9). Catalysed by enoyl-[acyl-carrier protein] reductase I: fabI. Alternatively: Hexanoyl-[acp] + NADP+ <=> trans-Hex-2-enoyl-[acp] + NADPH + H+ (R04956, EC 1.3.1.10). Catalysed by enoyl-[acyl-carrier protein] reductase I: fabI.
9) Hexanoyl-[acp] + Malonyl-[acyl-carrier protein] => 3-Oxooctanoyl-[acp]. Hexanoyl-[acp] + Malonyl-[acyl-carrier protein] <=> 3-Oxooctanoyl-[acp] + CO2 + Acyl-carrier protein (R04957, EC 2.3.1.179, 2.3.1.41). Catalysed by 3-oxoacyl-[acyl-carrier-protein] synthase I: CMCT_1802; 3-oxoacyl-[acyl-carrier-protein] synthase II: fabF, CMCT_1799.
10) 3-Oxooctanoyl-[acp] => (3R)-3-Hydroxyoctanoyl-[acyl-carrier protein]. (3R)-3-Hydroxyoctanoyl-[acyl-carrier protein] + NADP+ <=> 3-Oxooctanoyl-[acp] + NADPH + H+ (R04536, EC 1.1.1.100). Catalysed by 3-oxoacyl-[acyl-carrier protein] reductase: fabG, CMCT_1800.
11) (3R)-3-Hydroxyoctanoyl-[acyl-carrier protein] => trans-Oct-2-enoyl-[acp]. (3R)-3-Hydroxyoctanoyl-[acyl-carrier protein] <=> trans-Oct-2-enoyl-[acp] + H2O (R04537, EC 4.2.1.59). Catalysed by 3-hydroxyacyl-[acyl-carrier-protein] dehydratase: fabZ.
12) trans-Oct-2-enoyl-[acp] => Octanoyl-[acp]. Octanoyl-[acp] + NAD+ <=> trans-Oct-2-enoyl-[acp] + NADH + H+ (R04958, EC 1.3.1.9). Catalysed by enoyl-[acyl-carrier protein] reductase I: fabI. Alternatively: Octanoyl-[acp] + NADP+ <=> trans-Oct-2-enoyl-[acp] + NADPH + H+ (R04959, EC 1.3.1.10). Catalysed by enoyl-[acyl-carrier protein] reductase I: fabI.
13) Octanoyl-[acp] + Malonyl-[acyl-carrier protein] => 3-Oxodecanoyl-[acp]. Octanoyl-[acp] + Malonyl-[acyl-carrier protein] <=> 3-Oxodecanoyl-[acp] + CO2 + Acyl-carrier protein (R04960, EC 2.3.1.179, 2.3.1.41). Catalysed by 3-oxoacyl-[acyl-carrier-protein] synthase I: CMCT_1802; 3-oxoacyl-[acyl-carrier-protein] synthase II: fabF, CMCT_1799.
14) 3-Oxodecanoyl-[acp] => (3R)-3-Hydroxydecanoyl-[acyl-carrier protein]. (3R)-3-Hydroxydecanoyl-[acyl-carrier protein] + NADP+ <=> 3-Oxodecanoyl-[acp] + NADPH (R04534, EC 1.1.1.100). Catalysed by 3-oxoacyl-[acyl-carrier protein] reductase: fabG, CMCT_1800.
15) (3R)-3-Hydroxydecanoyl-[acyl-carrier protein] => trans-Dec-2-enoyl-[acp]. (3R)-3-Hydroxydecanoyl-[acyl-carrier protein] <=> trans-Dec-2-enoyl-[acp] + H2O (R04535, EC 4.2.1.59). Catalysed by 3-hydroxyacyl-[acyl-carrier-protein] dehydratase: fabZ.
16) trans-Dec-2-enoyl-[acp] => Decanoyl-[acp]. Decanoyl-[acp] + NAD+ <=> trans-Dec-2-enoyl-[acp] + NADH + H+ (R04961, EC 1.3.1.9). Catalysed by enoyl-[acyl-carrier protein] reductase I: fabI. Alternatively: Decanoyl-[acp] + NADP+ <=> trans-Dec-2-enoyl-[acp] + NADPH + H+ (R04962, EC 1.3.1.10). Catalysed by enoyl-[acyl-carrier protein] reductase I: fabI.
17) Decanoyl-[acp] + Malonyl-[acyl-carrier protein] => 3-Oxododecanoyl-[acp]. Decanoyl-[acp] + Malonyl-[acyl-carrier protein] <=> 3-Oxododecanoyl-[acp] + CO2 + Acyl-carrier protein (R04963, EC 2.3.1.179, 2.3.1.41). Catalysed by 3-oxoacyl-[acyl-carrier-protein] synthase I: CMCT_1802; 3-oxoacyl-[acyl-carrier-protein] synthase II: fabF, CMCT_1799.
18) 3-Oxododecanoyl-[acp] => (3R)-3-Hydroxydodecanoyl-[acyl-carrier protein]. (3R)-3-Hydroxydodecanoyl-[acyl-carrier protein] + NADP+ <=> 3-Oxododecanoyl-[acp] + NADPH + H+ (R04964, EC 1.1.1.100). Catalysed by 3-oxoacyl-[acyl-carrier protein] reductase: fabG, CMCT_1800.
19) (3R)-3-Hydroxydodecanoyl-[acyl-carrier protein] => trans-Dodec-2-enoyl-[acp]. (3R)-3-Hydroxydodecanoyl-[acyl-carrier protein] <=> trans-Dodec-2-enoyl-[acp] + H2O (R04965, EC 4.2.1.59). Catalysed by 3-hydroxyacyl-[acyl-carrier-protein] dehydratase: fabZ.
20) trans-Dodec-2-enoyl-[acp] => Dodecanoyl-[acyl-carrier protein]. Dodecanoyl-[acyl-carrier protein] + NAD+ <=> trans-Dodec-2-enoyl-[acp] + NADH + H+ (R04724, EC 1.3.1.9). Catalysed by enoyl-[acyl-carrier protein] reductase I: fabI. Alternatively: Dodecanoyl-[acyl-carrier protein] + NADP+ <=> trans-Dodec-2-enoyl-[acp] + NADPH + H+ (R04725, EC 1.3.1.10). Catalysed by enoyl-[acyl-carrier protein] reductase I: fabI.
21) Dodecanoyl-[acyl-carrier protein] + Malonyl-[acyl-carrier protein] => 3-Oxotetradecanoyl-[acp]. Dodecanoyl-[acyl-carrier protein] + Malonyl-[acyl-carrier protein] <=> 3-Oxotetradecanoyl-[acp] + CO2 + Acyl-carrier protein (R04726, EC 2.3.1.179, 2.3.1.41). Catalysed by 3-oxoacyl-[acyl-carrier-protein] synthase I: CMCT_1802; 3-oxoacyl-[acyl-carrier-protein] synthase II: fabF, CMCT_1799.
22) 3-Oxotetradecanoyl-[acp] => (3R)-3-Hydroxytetradecanoyl-[acyl-carrier protein]. (3R)-3-Hydroxytetradecanoyl-[acyl-carrier protein] + NADP+ <=> 3-Oxotetradecanoyl-[acp] + NADPH + H+ (R04566, EC 1.1.1.100). Catalysed by 3-oxoacyl-[acyl-carrier protein] reductase: fabG, CMCT_1800.
23) (3R)-3-Hydroxytetradecanoyl-[acyl-carrier protein] => trans-Tetradec-2-enoyl-[acp]. (3R)-3-Hydroxytetradecanoyl-[acyl-carrier protein] <=> trans-Tetradec-2-enoyl-[acp] + H2O (R04568, EC 4.2.1.59). Catalysed by 3-hydroxyacyl-[acyl-carrier-protein] dehydratase: fabZ.
24) trans-Tetradec-2-enoyl-[acp] => Tetradecanoyl-[acp]. Tetradecanoyl-[acp] + NAD+ <=> trans-Tetradec-2-enoyl-[acp] + NADH + H+ (R04966, EC 1.3.1.9). Catalysed by enoyl-[acyl-carrier protein] reductase I: fabI. Alternatively: Tetradecanoyl-[acp] + NADP+ <=> trans-Tetradec-2-enoyl-[acp] + NADPH + H+ (R04967, EC 1.3.1.10). Catalysed by enoyl-[acyl-carrier protein] reductase I: fabI.
25) Tetradecanoyl-[acp] + Malonyl-[acyl-carrier protein] => 3-Oxohexadecanoyl-[acp]. Tetradecanoyl-[acp] + Malonyl-[acyl-carrier protein] <=> 3-Oxohexadecanoyl-[acp] + CO2 + Acyl-carrier protein (R04968, EC 2.3.1.179, 2.3.1.41). Catalysed by 3-oxoacyl-[acyl-carrier-protein] synthase I: CMCT_1802; 3-oxoacyl-[acyl-carrier-protein] synthase II: fabF, CMCT_1799.
26) 3-Oxohexadecanoyl-[acp] => (3R)-3-Hydroxypalmitoyl-[acyl-carrier protein]. (3R)-3-Hydroxypalmitoyl-[acyl-carrier protein] + NADP+ <=> 3-Oxohexadecanoyl-[acp] + NADPH + H+ (R04543, EC 1.1.1.100). Catalysed by 3-oxoacyl-[acyl-carrier protein] reductase: fabG, CMCT_1800.
27) (3R)-3-Hydroxypalmitoyl-[acyl-carrier protein] => trans-Hexadec-2-enoyl-[acp]. (3R)-3-Hydroxypalmitoyl-[acyl-carrier protein] <=> trans-Hexadec-2-enoyl-[acp] + H2O (R04544, EC 4.2.1.59). Catalysed by 3-hydroxyacyl-[acyl-carrier-protein] dehydratase: fabZ.
28) trans-Hexadec-2-enoyl-[acp] => Hexadecanoyl-[acp]. Hexadecanoyl-[acp] + NAD+ <=> trans-Hexadec-2-enoyl-[acp] + NADH + H+ (R04969, EC 1.3.1.9). Catalysed by enoyl-[acyl-carrier protein] reductase I: fabI. Alternatively: Hexadecanoyl-[acp] + NADP+ <=> trans-Hexadec-2-enoyl-[acp] + NADPH + H+ (R04970, EC 1.3.1.10). Catalysed by enoyl-[acyl-carrier protein] reductase I: fabI.

[Reaction sequence 2 (genes listed for only part of it)]
1) Acetyl-CoA => Malonyl-CoA. ATP + Acetyl-CoA + HCO3- <=> ADP + Orthophosphate + Malonyl-CoA (R00742, EC 6.4.1.2). Catalysed by acetyl-CoA carboxylase, biotin carboxylase subunit: accC (CMCT_0229); acetyl-CoA carboxylase carboxyl transferase subunit alpha: accA (CMCT_1569); acetyl-CoA carboxylase carboxyl transferase subunit beta: accD (CMCT_1449); acetyl-CoA carboxylase biotin carboxyl carrier protein: accB (CMCT_0230).
2) Malonyl-CoA => Malonyl-[acyl-carrier protein]. Malonyl-CoA + Acyl-carrier protein <=> CoA + Malonyl-[acyl-carrier protein] (R01626, EC 2.3.1.39). Catalysed by [acyl-carrier-protein] S-malonyltransferase: fabD (CMCT_1425).
3) From the substrate of step 1: Acetyl-CoA => Acetyl-[acyl-carrier protein]. Reaction R01624. No gene is listed for this step.
4) Acetyl-[acyl-carrier protein] + Malonyl-[acyl-carrier protein] => Acetoacetyl-[acp]. Reaction R04355 (CMCT_1802, fabF, CMCT_1799), as in step 1 of reaction sequence 1.
- Alternative to steps 3-4: Acetyl-CoA + Malonyl-[acyl-carrier protein] => Acetoacetyl-[acp]. Acetyl-CoA + Malonyl-[acyl-carrier protein] <=> Acetoacetyl-[acp] + CoA + CO2 (R10707, EC 2.3.1.180). Catalysed by 3-oxoacyl-[acyl-carrier-protein] synthase III: CMCT_0409, fabH (CMCT_1440).

[Further reactions]
- Hexadecanoic acid => Palmitoyl-CoA. ATP + Hexadecanoic acid + CoA <=> AMP + Palmitoyl-CoA + Diphosphate (R01280, EC 6.2.1.3). Catalysed by long-chain-fatty-acid---CoA ligase: CMCT_1677.
- Hexadecanoyl-[acp] => 3-Oxostearoyl-[acp]. Hexadecanoyl-[acp] + Malonyl-[acyl-carrier protein] <=> 3-Oxostearoyl-[acp] + Acyl-carrier protein + CO2 (R07762, EC 2.3.1.179, 2.3.1.41). Catalysed by 3-oxoacyl-[acyl-carrier-protein] synthase I: CMCT_1802; 3-oxoacyl-[acyl-carrier-protein] synthase II: fabF, CMCT_1799.
- 3-Oxostearoyl-[acp] => (3R)-3-Hydroxyoctadecanoyl-[acyl-carrier protein]. 3-Oxostearoyl-[acp] + NADPH + H+ <=> (3R)-3-Hydroxyoctadecanoyl-[acyl-carrier protein] + NADP+ (R07763, EC 1.1.1.100). Catalysed by 3-oxoacyl-[acyl-carrier protein] reductase: fabG, CMCT_1800.
- (3R)-3-Hydroxyoctadecanoyl-[acyl-carrier protein] => (2E)-Octadecenoyl-[acp]. (3R)-3-Hydroxyoctadecanoyl-[acyl-carrier protein] <=> (2E)-Octadecenoyl-[acp] + H2O (R07764, EC 2.3.1.-, 4.2.1.-). Catalysed by 3-hydroxyacyl-[acyl-carrier-protein] dehydratase: fabZ.
- (2E)-Octadecenoyl-[acp] => Octadecanoyl-[acyl-carrier protein]. (2E)-Octadecenoyl-[acp] + NADH + H+ <=> Octadecanoyl-[acyl-carrier protein] + NAD+ (R07765, EC 1.3.1.9). Catalysed by enoyl-[acyl-carrier protein] reductase I: fabI.

Name of this pathway: Fatty acid metabolism - Campylobacter mucosalis
KEGG pathway cmuc01212
Class: Pathway map

[Modules complete in this genome]
- beta-Oxidation, acyl-CoA synthesis (M00086)
- Fatty acid biosynthesis, initiation (M00082)
- Fatty acid biosynthesis, elongation (M00083)
